# Cardiolipin Biosynthesis CL(8:0/13:0/i-13:0/24:0) (SMP0671158)

Organism: Rattus norvegicus
Category: Metabolite Pathway / Metabolic
Propagated by homology from SMP0228743

## Summary
Cardiolipin (CL) is an important component of the inner mitochondrial membrane where it constitutes about 20% of the total lipid composition. It is essential for the optimal function of numerous enzymes that are involved in mitochondrial energy metabolism (Wikipedia). Cardiolipin biosynthesis occurs mainly in the mitochondria, but there also exists an alternative synthesis route for CDP-diacylglycerol that takes place in the endoplasmic reticulum. This second route may supplement this pathway. All membrane-localized enzymes are coloured dark green in the image. First, dihydroxyacetone phosphate (or glycerone phosphate) from glycolysis is used by the cytosolic enzyme glycerol-3-phosphate dehydrogenase [NAD(+)] to synthesize sn-glycerol 3-phosphate. Second, the mitochondrial outer membrane enzyme glycerol-3-phosphate acyltransferase esterifies an acyl-group to the sn-1 position of sn-glycerol 3-phosphate to form 1-acyl-sn-glycerol 3-phosphate (lysophosphatidic acid or LPA). Third, the enzyme 1-acyl-sn-glycerol-3-phosphate acyltransferase converts LPA into phosphatidic acid (PA or 1,2-diacyl-sn-glycerol 3-phosphate) by esterifying an acyl-group to the sn-2 position of the glycerol backbone. PA is then transferred to the inner mitochondrial membrane to continue cardiolipin synthesis. Fourth, magnesium-dependent phosphatidate cytidylyltransferase catalyzes the conversion of PA into CDP-diacylglycerol. Fifth, CDP-diacylglycerol--glycerol-3-phosphate 3-phosphatidyltransferase synthesizes phosphatidylglycerophosphate (PGP). Sixth, phosphatidylglycerophosphatase and protein-tyrosine phosphatase dephosphorylates PGP to form phosphatidylglycerol (PG). Last, cardiolipin synthase catalyzes the synthesis of cardiolipin by transferring a phosphatidyl group from a second CDP-diacylglycerol to PG. It requires a divalent metal cation cofactor.

## References
PMID 15057822, PMID 22673903, PMID 15489334, PMID 15632090